Peptidoglycan biosynthesis in Lacticaseibacillus rhamnosus
Subsystem of Lactobacillus rhamnosus strain 870_LRHA (Tjmoutinho/Lactobacillus), a genome-scale metabolic model of Lacticaseibacillus rhamnosus. It holds 7 reactions and 5 genes.
The model file names no subsystems; reactions are grouped by the subsystem or pathway that their identifiers have in BiGG, VMH, KEGG or MetaCyc, so a group may be only a fragment of its pathway.

reaction | equation | compartment | EC | gene rule | PMID
rxn02009_c: UDP-N-acetylmuramoyl-L-alanyl-D-glutamate:L-lysine gamma-ligase (ADP-forming) | ATP + L-Lysine + UDP-N-acetylmuramoyl-L-alanyl-D-glutamate <-> ADP + Phosphate + H+ + UDP-N-acetylmuramoyl-L-alanyl-D-glutamyl-L-lysine | cytosol | 6.3.2.7 | 47715__SBML_DOTlSBML_DOT__peg_._2476 | -
rxn03901_c: Undecaprenyl-diphosphate phosphohydrolase | H2O + Bactoprenyl diphosphate -> Phosphate + 2 H+ + Undecaprenylphosphate | cytosol | 3.6.1.27 | 47715__SBML_DOTlSBML_DOT__peg_._147 | -
rxn03903_c: UDPMurAc(oyl-L-Ala-D-gamma-Glu-L-Lys-D-Ala-D-Ala):undecaprenyl-phosphate phospho-N-acetylmuramoyl-pentapeptide-transferase | Undecaprenylphosphate + UDPMurAc(oyl-L-Ala-D-gamma-Glu-L-Lys-D-Ala-D-Ala) <-> UMP + MurAc(oyl-L-Ala-D-gamma-Glu-L-Lys-D-Ala-D-Ala)-diphospho- undecaprenol | cytosol | 2.7.8.13 | 47715__SBML_DOTlSBML_DOT__peg_._2977 | -
rxn03904_c: UDP-N-acetylmuramoyl-L-alanyl-gamma-D-glutamyl-meso-2,6-diaminopimeloyl-D-alanyl-D-alanine:undecaprenyl-phosphate phospho-N-acetylmuramoyl-pentapeptide-transferase | Undecaprenylphosphate + UDP-N-acetylmuramoyl-L-alanyl-D-glutamyl-6-carboxy-L-lysyl-D-alanyl- D-alanine <-> UMP + Undecaprenyl-diphospho-N-acetylmuramoyl-L-alanyl-D-glutamyl-meso-2-6-diaminopimeloyl-D-alanyl-D-alanine | cytosol | 2.7.8.13 | 47715__SBML_DOTlSBML_DOT__peg_._2977 | -
rxn03408_c: UDP-N-acetyl-D-glucosamine:undecaprenyl-diphospho-N-acetylmuramoyl-L-alanyl-gamma-D-glutamyl-meso-2,6-diaminopimeloyl-D-alanyl-D-alanine 4-beta-N-acetylglucosaminlytransferase | UDP-N-acetylglucosamine + Undecaprenyl-diphospho-N-acetylmuramoyl-L-alanyl-D-glutamyl-meso-2-6-diaminopimeloyl-D-alanyl-D-alanine <-> UDP + Undecaprenyl-diphospho-N-acetylmuramoyl--N-acetylglucosamine-L-ala-D-glu-meso-2-6-diaminopimeloyl-D-ala-D-ala | cytosol | 2.4.1.227 | 47715__SBML_DOTlSBML_DOT__peg_._2975 | -
rxn03933_c: UDP-N-acetyl-D-glucosamine:N-acetyl-alpha-D-muramyl(oyl-L-Ala-gamma-D-Glu-L-Lys-D-Ala-D-Ala)-diphosphoundecaprenol 4-beta-N-acetylglucosaminlytransferase | UDP-N-acetylglucosamine + MurAc(oyl-L-Ala-D-gamma-Glu-L-Lys-D-Ala-D-Ala)-diphospho- undecaprenol <-> UDP + Undecaprenyl-diphospho-N-acetylmuramoyl-(N-acetylglucosamine)-L-alanyl-gamma-D-glutamyl-L-lysyl-D-alanyl-D-alanine | cytosol | 2.4.1.227 | 47715__SBML_DOTlSBML_DOT__peg_._2975 | -
rxn03407_c: Undecaprenyl-diphospho-N-acetylmuramoyl-(N-acetylglucosamine)-L-alanyl-gamma-D-glutamyl-L-lysyl-D-alanyl-D-alanine:ammonia ligase (ADP-forming) | ATP + NH3 + Undecaprenyl-diphospho-N-acetylmuramoyl-(N-acetylglucosamine)-L-alanyl-gamma-D-glutamyl-L-lysyl-D-alanyl-D-alanine -> ADP + Phosphate + H+ + Undecaprenyl-diphospho-N-acetylmuramoyl-(N-acetylglucosamine)-L-alanyl-D-isoglutaminyl-L-lysyl-D-alanyl-D-alanine | cytosol | 6.3.5.- | 47715__SBML_DOTlSBML_DOT__peg_._2941 | -